# Xylene degradation - Acinetobacter baumannii AB030
KEGG pathway abau00622
Organism: Acinetobacter baumannii AB030 (Prokaryotes > Bacteria > other Gammaproteobacteria > Acinetobacter)
Projected from a reference pathway through KEGG orthologs, so not all of it need apply to this organism.
Class: Metabolism > Xenobiotics biodegradation and metabolism

Benzoate degradation, benzoate => catechol / methylbenzoate => methylcatechol (module M00551, complete in this genome):
Step 1: Benzoate => (1R,6S)-1,6-Dihydroxycyclohexa-2,4-diene-1-carboxylate. Benzoate + NADH + H+ + Oxygen <=> (1R,6S)-1,6-Dihydroxycyclohexa-2,4-diene-1-carboxylate + NAD+ (R05621, EC 1.14.12.10). Catalysed by benzoate/toluate 1,2-dioxygenase subunit alpha: IX87_04575; benzoate/toluate 1,2-dioxygenase subunit beta: IX87_04580; benzoate/toluate 1,2-dioxygenase reductase component: IX87_04585.
Step 2: (1R,6S)-1,6-Dihydroxycyclohexa-2,4-diene-1-carboxylate => Catechol. (1R,6S)-1,6-Dihydroxycyclohexa-2,4-diene-1-carboxylate + NAD+ <=> Catechol + NADH + CO2 + H+ (R00813, EC 1.3.1.25). Catalysed by dihydroxycyclohexadiene carboxylate dehydrogenase: IX87_04590.
Step 3: New starting compound: Toluate => cis-1,2-Dihydroxy-4-methylcyclohexa-3,5-diene-1-carboxylate. Toluate + Oxygen + NADH + H+ <=> cis-1,2-Dihydroxy-4-methylcyclohexa-3,5-diene-1-carboxylate + NAD+ (R05290, EC 1.14.12.-). Catalysed by benzoate/toluate 1,2-dioxygenase subunit alpha: IX87_04575; benzoate/toluate 1,2-dioxygenase subunit beta: IX87_04580; benzoate/toluate 1,2-dioxygenase reductase component: IX87_04585.
Step 4: cis-1,2-Dihydroxy-4-methylcyclohexa-3,5-diene-1-carboxylate => 4-Methylcatechol. cis-1,2-Dihydroxy-4-methylcyclohexa-3,5-diene-1-carboxylate + NAD+ <=> 4-Methylcatechol + CO2 + NADH + H+ (R05292, EC 1.3.1.67). Catalysed by dihydroxycyclohexadiene carboxylate dehydrogenase: IX87_04590.
Step 5: New starting compound: o-Toluate => 1,2-Dihydroxy-6-methylcyclohexa-3,5-dienecarboxylate. o-Toluate + Oxygen + NADH + H+ <=> 1,2-Dihydroxy-6-methylcyclohexa-3,5-dienecarboxylate + NAD+ (R05428, EC 1.14.12.-). Catalysed by benzoate/toluate 1,2-dioxygenase subunit alpha: IX87_04575; benzoate/toluate 1,2-dioxygenase subunit beta: IX87_04580; benzoate/toluate 1,2-dioxygenase reductase component: IX87_04585.
Step 6: 1,2-Dihydroxy-6-methylcyclohexa-3,5-dienecarboxylate => 2,3-Dihydroxytoluene. 1,2-Dihydroxy-6-methylcyclohexa-3,5-dienecarboxylate + NAD+ <=> 2,3-Dihydroxytoluene + NADH + CO2 + H+ (R05314, EC 1.3.1.68). Catalysed by dihydroxycyclohexadiene carboxylate dehydrogenase: IX87_04590.
Step 7: New starting compound: m-Methylbenzoate => 1,6-Dihydroxy-5-methylcyclohexa-2,4-dienecarboxylate. m-Methylbenzoate + NADH + Oxygen + H+ <=> 1,6-Dihydroxy-5-methylcyclohexa-2,4-dienecarboxylate + NAD+ (R05665, EC 1.14.12.-). Catalysed by benzoate/toluate 1,2-dioxygenase subunit alpha: IX87_04575; benzoate/toluate 1,2-dioxygenase subunit beta: IX87_04580; benzoate/toluate 1,2-dioxygenase reductase component: IX87_04585.
Step 8: 1,6-Dihydroxy-5-methylcyclohexa-2,4-dienecarboxylate => 2,3-Dihydroxytoluene. 1,6-Dihydroxy-5-methylcyclohexa-2,4-dienecarboxylate + NAD+ <=> 2,3-Dihydroxytoluene + CO2 + NADH + H+ (R05309, EC 1.3.1.-). Catalysed by dihydroxycyclohexadiene carboxylate dehydrogenase: IX87_04590.

Further reactions:
  Toluate => cis-1,2-Dihydroxy-4-methylcyclohexa-3,5-diene-1-carboxylate. Toluate + Oxygen + NADPH + H+ <=> cis-1,2-Dihydroxy-4-methylcyclohexa-3,5-diene-1-carboxylate + NADP+ (R05291, EC 1.14.12.-). Catalysed by benzoate/toluate 1,2-dioxygenase subunit alpha: IX87_04575; benzoate/toluate 1,2-dioxygenase subunit beta: IX87_04580; benzoate/toluate 1,2-dioxygenase reductase component: IX87_04585.
  cis-1,2-Dihydroxy-4-methylcyclohexa-3,5-diene-1-carboxylate => 4-Methylcatechol. cis-1,2-Dihydroxy-4-methylcyclohexa-3,5-diene-1-carboxylate + NADP+ <=> 4-Methylcatechol + CO2 + NADPH + H+ (R05293, EC 1.3.1.67). Catalysed by dihydroxycyclohexadiene carboxylate dehydrogenase: IX87_04590.

Modules complete in this genome:
  Benzoate degradation, benzoate => catechol / methylbenzoate => methylcatechol (M00551)
